One subsystem of AGORA 1.03 Klebsiella oxytoca KCTC 1686, a genome-scale metabolic model of Klebsiella oxytoca KCTC 1686: 37 reactions and 66 genes.

reaction | equation | compartment | EC | gene rule | PMID
6-phospho-beta-glucosidase | Water + Salicin 6-phosphate -> 2-(Hydroxymethyl)phenol + D-Glucose 6-phosphate | cytosol | 3.2.1.86 | g.23273.CDS.614 or g.23273.CDS.1804 or g.23273.CDS.2100 or g.23273.CDS.4575 or g.23273.CDS.67 or g.23273.CDS.5325 or g.23273.CDS.5134 or g.23273.CDS.3505 | -
alpha-D-Glucose 6-phosphate ketol-isomerase | D-Glucose 6-phosphate <-> beta-D-glucose 6-phosphate | cytosol | 5.1.3.15, 5.3.1.9 | g.23273.CDS.1855 | -
beta-D-Glucose 6-phosphate ketol-isomerase | beta-D-glucose 6-phosphate <-> D-Fructose 6-phosphate | cytosol | 5.3.1.9 | g.23273.CDS.1855 | -
Phosphofructokinase | ATP + D-Fructose 6-phosphate -> ADP + D-Fructose 1,6-bisphosphate + proton | cytosol | 2.7.1.11 | 1006551.4.peg.1396 or 1006551.4.peg.1457 or 1006551.4.peg.4601 | -
Fructose-Bisphosphate Aldolase | D-Fructose 1,6-bisphosphate <-> Dihydroxyacetone phosphate + Glyceraldehyde 3-phosphate | cytosol | 4.1.2.13 | 1006551.4.peg.5115 or 1006551.4.peg.515 | -
Triose-Phosphate Isomerase | Dihydroxyacetone phosphate <-> Glyceraldehyde 3-phosphate | cytosol | 5.3.1.1 | 1006551.4.peg.1213 or 1006551.4.peg.3503 | -
Glyceraldehyde-3-Phosphate Dehydrogenase | Glyceraldehyde 3-phosphate + Nicotinamide adenine dinucleotide + hydrogenphosphate <-> 3-Phospho-D-glyceroyl phosphate + proton + Nicotinamide adenine dinucleotide - reduced | cytosol | 1.2.1.12, 1.2.1.59 | 1006551.4.peg.3600 or 1006551.4.peg.3875 or 1006551.4.peg.3908 | -
Acylphosphatase | 3-Phospho-D-glyceroyl phosphate + Water -> 3-Phospho-D-glycerate + proton + hydrogenphosphate | cytosol | 3.6.1.7 | g.23273.CDS.3738 | -
Phosphoglycerate Kinase | 3-Phospho-D-glycerate + ATP <-> 3-Phospho-D-glyceroyl phosphate + ADP | cytosol | 2.7.2.3 | 1006551.4.peg.516 | -
D-Glyceraldehyde-3-phosphate:NADP+ oxidoreductase(phosphorylating) | Glyceraldehyde 3-phosphate + Nicotinamide adenine dinucleotide phosphate + hydrogenphosphate <-> 3-Phospho-D-glyceroyl phosphate + proton + Nicotinamide adenine dinucleotide phosphate - reduced | cytosol | - | g.23273.CDS.2401 | -
Phosphoglycerate Mutase | D-Glycerate 2-phosphate <-> 3-Phospho-D-glycerate | cytosol | 5.4.2.1, 5.4.2.11, 5.4.2.12 | 1006551.4.peg.1170 or 1006551.4.peg.1944 or 1006551.4.peg.2084 or 1006551.4.peg.2970 | -
Fructose-Bisphosphatase | D-Fructose 1,6-bisphosphate + Water -> D-Fructose 6-phosphate + hydrogenphosphate | cytosol | 3.1.3.11 | 1006551.4.peg.1209 or 1006551.4.peg.1838 | -
Glucose-6-Phosphate Isomerase | D-Glucose 6-phosphate <-> D-Fructose 6-phosphate | cytosol | 5.3.1.9 | 1006551.4.peg.1645 | -
Phosphoglucomutase | D-Glucose 1-phosphate <-> D-Glucose 6-phosphate | cytosol | 5.4.2.2, 5.4.2.5, 5.4.2.8 | g.23273.CDS.2289 | -
Salicin 6 phosphate glucohydrolase | Water + Salicin 6-phosphate -> 2-(Hydroxymethyl)phenol + beta-D-glucose 6-phosphate | cytosol | - | (g.23273.CDS.2100 or g.23273.CDS.4575 or g.23273.CDS.67 or g.23273.CDS.1804 or g.23273.CDS.614 or g.23273.CDS.3505 or g.23273.CDS.5325 or g.23273.CDS.5134) or (g.23273.CDS.614 or g.23273.CDS.1804 or g.23273.CDS.67 or g.23273.CDS.2100 or g.23273.CDS.4575 or g.23273.CDS.5134 or g.23273.CDS.5325 or g.23273.CDS.3505) | -
Arbutin 6-phosphate glucohydrolase | Arbutin 6-phosphate + Water -> D-Glucose 6-phosphate + Hydroquinone | cytosol | 3.2.1.86 | g.23273.CDS.67 or g.23273.CDS.4575 or g.23273.CDS.2100 or g.23273.CDS.1804 or g.23273.CDS.614 or g.23273.CDS.3505 or g.23273.CDS.5325 or g.23273.CDS.5134 | -
Arbutin 6-phosphate glucohydrolase | Arbutin 6-phosphate + Water -> beta-D-glucose 6-phosphate + Hydroquinone | cytosol | - | (g.23273.CDS.614 or g.23273.CDS.1804 or g.23273.CDS.67 or g.23273.CDS.4575 or g.23273.CDS.2100 or g.23273.CDS.5134 or g.23273.CDS.5325 or g.23273.CDS.3505) or (g.23273.CDS.1804 or g.23273.CDS.614 or g.23273.CDS.4575 or g.23273.CDS.2100 or g.23273.CDS.67 or g.23273.CDS.5134 or g.23273.CDS.5325 or g.23273.CDS.3505) | -
alcohol dehydrogenase (ethanol) | ethanol + Nicotinamide adenine dinucleotide <-> acetaldehyde + proton + Nicotinamide adenine dinucleotide - reduced | cytosol | 1.1.1.1, 1.1.1.71 | (g.23273.CDS.4531 or g.23273.CDS.1120 or g.23273.CDS.1531 or g.23273.CDS.1073 or g.23273.CDS.4844 or g.23273.CDS.1222 or g.23273.CDS.4413) or (g.23273.CDS.4531 or g.23273.CDS.1120 or g.23273.CDS.1531 or g.23273.CDS.1073 or g.23273.CDS.4844 or g.23273.CDS.1222 or g.23273.CDS.4413) | -
Aldehyde Dehydrogenase (Acetaldehyde, NAD) | acetaldehyde + Water + Nicotinamide adenine dinucleotide -> acetate + 2 proton + Nicotinamide adenine dinucleotide - reduced | cytosol | 1.2.1.3, 1.2.1.5 | g.23273.CDS.4772 or g.23273.CDS.419 | -
Acetyl Coenzyme A Synthetase | acetate + ATP + Coenzyme A -> Acetyl-CoA + AMP + Diphosphate | cytosol | 6.2.1.1 | g.23273.CDS.1589 | -
pyruvate dehydrogenase (dihydrolipoamide) reversible | S-Acetyldihydrolipoamide + Coenzyme A <-> Acetyl-CoA + dihydrolipoamide | cytosol | 2.3.1.12, 2.3.1.168 | g.23273.CDS.2107 or g.23273.CDS.4843 | -
pyruvate dehydrogenase (dihydrolipoamide dehydrogenase) | dihydrolipoamide + Nicotinamide adenine dinucleotide -> proton + lipoamide + Nicotinamide adenine dinucleotide - reduced | cytosol | - | g.23273.CDS.2118 or (g.23273.CDS.2118 or g.23273.CDS.4653) | -
pyruvate dehydrogenase (lipoamide) | proton + lipoamide + pyruvate -> S-Acetyldihydrolipoamide + carbon dioxide | cytosol | 1.2.4.1 | - | -
Thiamin diphosphate carboxylase | acetaldehyde + Thiamine diphosphate <-> Hydroxy ethyl Thiamin diphosphate | cytosol | - | g.23273.CDS.5147 or g.23273.CDS.5147 | -
6-phospho-beta-glucosidase | 6-Phospho-beta-D-glucosyl-(1,4)-D-glucose + Water -> D-Glucose 6-phosphate + D-glucose | cytosol | - | (g.23273.CDS.1804 or g.23273.CDS.614 or g.23273.CDS.2100 or g.23273.CDS.4575 or g.23273.CDS.67 or g.23273.CDS.5134 or g.23273.CDS.5325 or g.23273.CDS.3505) or (g.23273.CDS.2100 or g.23273.CDS.4575 or g.23273.CDS.67 or g.23273.CDS.1804 or g.23273.CDS.614 or g.23273.CDS.3505 or g.23273.CDS.5134 or g.23273.CDS.5325) | -
aldose 1-epimerase (glucose), reversible | beta D-glucose <-> D-glucose | cytosol | - | g.23273.CDS.2568 or g.23273.CDS.2391 | -
Hexokinase (D-Glucose:ATP) | ATP + D-glucose -> ADP + D-Glucose 6-phosphate + proton | cytosol | 2.7.1.1, 2.7.1.2 | 1006551.4.peg.1402 or 1006551.4.peg.2502 or 1006551.4.peg.5369 | -
Enolase | D-Glycerate 2-phosphate <-> Water + Phosphoenolpyruvate | cytosol | 4.2.1.11 | 1006551.4.peg.230 | -
Pyruvate Kinase | ADP + proton + Phosphoenolpyruvate -> ATP + pyruvate | cytosol | 2.7.1.40 | g.23273.CDS.4213 or g.23273.CDS.4226 | -
L-Lactate Dehydrogenase | (S)-lactate + Nicotinamide adenine dinucleotide <-> proton + Nicotinamide adenine dinucleotide - reduced + pyruvate | cytosol | 1.1.1.27 | (g.23273.CDS.1026 or g.23273.CDS.4554) or (g.23273.CDS.4554 or g.23273.CDS.1026) | -
phosphoenolpyruvate synthase | ATP + Water + pyruvate -> AMP + 2 proton + Phosphoenolpyruvate + hydrogenphosphate | cytosol | 2.7.9.2 | g.23273.CDS.4608 | -
fructose-1-phosphate kinase | ATP + D-Fructose 1-phosphate -> ADP + D-Fructose 1,6-bisphosphate + proton | cytosol | 2.7.1.56 | 1006551.4.peg.5184 | -
Glucose-1-phosphatase, irreversible | D-Glucose 1-phosphate + Water -> D-glucose + hydrogenphosphate | cytosol | - | g.23273.CDS.3414 | -
glucose-1-phosphate adenylyltransferase | ATP + D-Glucose 1-phosphate + proton -> ADP alpha-D-glucoside(2-) + Diphosphate | cytosol | 2.7.7.27 | unknown gene and g.23273.CDS.548 | -
ATPD-glucose 6-phosphotransferase | ATP + beta D-glucose -> ADP + beta-D-glucose 6-phosphate + proton | cytosol | - | g.23273.CDS.1747 or g.23273.CDS.5160 | -
Phosphoenolpyruvate Carboxykinase (GTP) | GTP + Oxaloacetate -> carbon dioxide + GDP + Phosphoenolpyruvate | cytosol | - | g.23273.CDS.1333 | -
Phosphofructokinase | ATP + D-Tagatose 6-phosphate -> ADP + proton + D-Tagatose 1,6-biphosphate | cytosol | 2.7.1.11, 2.7.1.144, 2.7.1.56 | (g.23273.CDS.5208 and unknown gene) or (g.23273.CDS.1544 or g.23273.CDS.1488) or g.23273.CDS.2842 | -

Genes: g.23273.CDS.614, g.23273.CDS.1804, g.23273.CDS.2100, g.23273.CDS.4575, g.23273.CDS.67, g.23273.CDS.5325, g.23273.CDS.5134, g.23273.CDS.3505, g.23273.CDS.1589, g.23273.CDS.3738, g.23273.CDS.4531, g.23273.CDS.1120, g.23273.CDS.1531, g.23273.CDS.1073, g.23273.CDS.4844, g.23273.CDS.1222, g.23273.CDS.4413, g.23273.CDS.4772, g.23273.CDS.419, 1006551.4.peg.230, 1006551.4.peg.5115, 1006551.4.peg.515, 1006551.4.peg.1209, 1006551.4.peg.1838, 1006551.4.peg.5184, g.23273.CDS.3414, g.23273.CDS.1855, g.23273.CDS.2568, g.23273.CDS.2391, 1006551.4.peg.3600, 1006551.4.peg.3875, 1006551.4.peg.3908, g.23273.CDS.2401, g.23273.CDS.548, 1006551.4.peg.1402, 1006551.4.peg.2502, 1006551.4.peg.5369, g.23273.CDS.1747, g.23273.CDS.5160, g.23273.CDS.1026, g.23273.CDS.4554, g.23273.CDS.2107, g.23273.CDS.4843, g.23273.CDS.2118, g.23273.CDS.4653, g.23273.CDS.1333, 1006551.4.peg.1396, 1006551.4.peg.1457, 1006551.4.peg.4601, g.23273.CDS.5208, g.23273.CDS.1544, g.23273.CDS.1488, g.23273.CDS.2842, 1006551.4.peg.1645, 1006551.4.peg.516, 1006551.4.peg.1170, 1006551.4.peg.1944, 1006551.4.peg.2084, 1006551.4.peg.2970, g.23273.CDS.2289, g.23273.CDS.4608, g.23273.CDS.4213, g.23273.CDS.4226, g.23273.CDS.5147, 1006551.4.peg.1213, 1006551.4.peg.3503

Subsystem: Glycolysis/gluconeogenesis